Exchange/demand reaction in Bacteroides thetaiotaomicron (part 1 of 6)
Subsystem of Bacteroides_thetaiotaomicron_VPI_5482&Escherichia_coli_str_K_12_substr_MG1655 (Aruldoss-Immanuel/Community_model), a genome-scale metabolic model of Bacteroides thetaiotaomicron. It holds 1800 reactions and 206 genes.

reaction | equation | compartment | EC | gene rule | PMID
DM_atp_c__org1: Demand for ATP, Cytosolic | ATP + H2O → ADP + H+ + phosphate | c org1 | - | - | -
EX_12ppd_S(e)_org1: (S)-Propane-1,2-diol exchange | (S)-propane-1,2-diol [e org1] ⇌ (S)-propane-1,2-diol [community] | several | - | - | -
EX_12ppd_S(e)_org2: (S)-Propane-1,2-diol exchange | (S)-propane-1,2-diol [e org2] ⇌ (S)-propane-1,2-diol [community] | several | - | exchange_reaction_org2 | -
EX_2obut(e)_org1: 2-Oxobutanoate exchange | 2-Oxobutanoate [e org1] ⇌ 2-Oxobutanoate [community] | several | - | - | -
EX_2omfuc(e)_org1: 2-o-methylfucose exchange | 2-o-methylfucose (rare sugar in rhamnogalacturonan II) [e org1] ⇌ 2-o-methylfucose (rare sugar in rhamnogalacturonan II) [community] | several | - | - | -
EX_2omxyl(e)_org1: 2-O-methylxylose exchange | 2-O-methylxylose (rare sugar in rhamnogalacturonan II) [e org1] ⇌ 2-O-methylxylose (rare sugar in rhamnogalacturonan II) [community] | several | - | - | -
EX_3ddlhept(e)_org1: 3-deoxy-d-lyxo-heptulosaric acid exchange | 3-deoxy-d-lyxo-heptulosaric acid (rare sugar in rhamnogalacturonan II) [e org1] ⇌ 3-deoxy-d-lyxo-heptulosaric acid (rare sugar in rhamnogalacturonan II) [community] | several | - | - | -
EX_4abut(e)_org1: 4-Aminobutanoate exchange | 4-Aminobutanoate [e org1] ⇌ 4-Aminobutanoate [community] | several | - | - | -
EX_4abut(e)_org2: 4-Aminobutanoate exchange | 4-Aminobutanoate [e org2] ⇌ 4-Aminobutanoate [community] | several | - | - | -
EX_7dhcdchol(e)_org1: 7-Dehydrochenodeoxycholate exchange | 7-Dehydrochenodeoxycholate [e org1] ⇌ 7-Dehydrochenodeoxycholate [community] | several | - | - | -
EX_7dhcdchol(e)_org2: 7-Dehydrochenodeoxycholate exchange | 7-Dehydrochenodeoxycholate [e org2] ⇌ 7-Dehydrochenodeoxycholate [community] | several | - | - | -
EX_7ocholate(e)_org1: alpha,12alpha-Dihydroxy-7-oxo-5beta-cholanate exchange | 3alpha,12alpha-Dihydroxy-7-oxo-5beta-cholanate [e org1] ⇌ 3alpha,12alpha-Dihydroxy-7-oxo-5beta-cholanate [community] | several | - | - | -
EX_7ocholate(e)_org2: alpha,12alpha-Dihydroxy-7-oxo-5beta-cholanate exchange | 3alpha,12alpha-Dihydroxy-7-oxo-5beta-cholanate [e org2] ⇌ 3alpha,12alpha-Dihydroxy-7-oxo-5beta-cholanate [community] | several | - | - | -
EX_C02528(e)_org1: chenodeoxycholate exchange | chenodeoxycholate [e org1] ⇌ chenodeoxycholate [community] | several | - | - | -
EX_C02528(e)_org2: chenodeoxycholate exchange | chenodeoxycholate [e org2] ⇌ chenodeoxycholate [community] | several | - | - | -
EX_MGlcn10(e)_org1: mucin-type O-glycan No 10 exchange | mucin-type O-glycan No 10 [e org1] ⇌ mucin-type O-glycan No 10 [community] | several | - | exchange_reaction_org1 | -
EX_MGlcn100(e)_org1: mucin-type O-glycan No 100 exchange | mucin-type O-glycan No 100 [e org1] ⇌ mucin-type O-glycan No 100 [community] | several | - | exchange_reaction_org1 | -
EX_MGlcn100(e)_org2: mucin-type O-glycan No 100 exchange | mucin-type O-glycan No 100 [e org2] ⇌ mucin-type O-glycan No 100 [community] | several | - | exchange_reaction_org2 | -
EX_MGlcn100_rl(e)_org1: released mucin-type O-glycan No 100 exchange | released mucin-type O-glycan No 100 [e org1] ⇌ released mucin-type O-glycan No 100 [community] | several | - | exchange_reaction_org1 | -
EX_MGlcn100_rl(e)_org2: released mucin-type O-glycan No 100 exchange | released mucin-type O-glycan No 100 [e org2] ⇌ released mucin-type O-glycan No 100 [community] | several | - | exchange_reaction_org2 | -
EX_MGlcn101(e)_org1: mucin-type O-glycan No 101 exchange | mucin-type O-glycan No 101 [e org1] ⇌ mucin-type O-glycan No 101 [community] | several | - | exchange_reaction_org1 | -
EX_MGlcn101(e)_org2: mucin-type O-glycan No 101 exchange | mucin-type O-glycan No 101 [e org2] ⇌ mucin-type O-glycan No 101 [community] | several | - | exchange_reaction_org2 | -
EX_MGlcn101_rl(e)_org1: released mucin-type O-glycan No 101 exchange | released mucin-type O-glycan No 101 [e org1] ⇌ released mucin-type O-glycan No 101 [community] | several | - | exchange_reaction_org1 | -
EX_MGlcn101_rl(e)_org2: released mucin-type O-glycan No 101 exchange | released mucin-type O-glycan No 101 [e org2] ⇌ released mucin-type O-glycan No 101 [community] | several | - | exchange_reaction_org2 | -
EX_MGlcn102(e)_org1: mucin-type O-glycan No 102 exchange | mucin-type O-glycan No 102 [e org1] ⇌ mucin-type O-glycan No 102 [community] | several | - | exchange_reaction_org1 | -
EX_MGlcn102(e)_org2: mucin-type O-glycan No 102 exchange | mucin-type O-glycan No 102 [e org2] ⇌ mucin-type O-glycan No 102 [community] | several | - | exchange_reaction_org2 | -
EX_MGlcn102_rl(e)_org1: released mucin-type O-glycan No 102 exchange | released mucin-type O-glycan No 102 [e org1] ⇌ released mucin-type O-glycan No 102 [community] | several | - | exchange_reaction_org1 | -
EX_MGlcn102_rl(e)_org2: released mucin-type O-glycan No 102 exchange | released mucin-type O-glycan No 102 [e org2] ⇌ released mucin-type O-glycan No 102 [community] | several | - | exchange_reaction_org2 | -
EX_MGlcn103(e)_org1: mucin-type O-glycan No 103 exchange | mucin-type O-glycan No 103 [e org1] ⇌ mucin-type O-glycan No 103 [community] | several | - | exchange_reaction_org1 | -
EX_MGlcn103_rl(e)_org1: released mucin-type O-glycan No 103 exchange | released mucin-type O-glycan No 103 [e org1] ⇌ released mucin-type O-glycan No 103 [community] | several | - | exchange_reaction_org1 | -
EX_MGlcn104(e)_org1: mucin-type O-glycan No 104 exchange | mucin-type O-glycan No 104 [e org1] ⇌ mucin-type O-glycan No 104 [community] | several | - | exchange_reaction_org1 | -
EX_MGlcn104(e)_org2: mucin-type O-glycan No 104 exchange | mucin-type O-glycan No 104 [e org2] ⇌ mucin-type O-glycan No 104 [community] | several | - | exchange_reaction_org2 | -
EX_MGlcn104_rl(e)_org1: released mucin-type O-glycan No 104 exchange | released mucin-type O-glycan No 104 [e org1] ⇌ released mucin-type O-glycan No 104 [community] | several | - | exchange_reaction_org1 | -
EX_MGlcn104_rl(e)_org2: released mucin-type O-glycan No 104 exchange | released mucin-type O-glycan No 104 [e org2] ⇌ released mucin-type O-glycan No 104 [community] | several | - | exchange_reaction_org2 | -
EX_MGlcn105(e)_org1: mucin-type O-glycan No 105 exchange | mucin-type O-glycan No 105 [e org1] ⇌ mucin-type O-glycan No 105 [community] | several | - | exchange_reaction_org1 | -
EX_MGlcn105(e)_org2: mucin-type O-glycan No 105 exchange | mucin-type O-glycan No 105 [e org2] ⇌ mucin-type O-glycan No 105 [community] | several | - | exchange_reaction_org2 | -
EX_MGlcn105_rl(e)_org1: released mucin-type O-glycan No 105 exchange | released mucin-type O-glycan No 105 [e org1] ⇌ released mucin-type O-glycan No 105 [community] | several | - | exchange_reaction_org1 | -
EX_MGlcn105_rl(e)_org2: released mucin-type O-glycan No 105 exchange | released mucin-type O-glycan No 105 [e org2] ⇌ released mucin-type O-glycan No 105 [community] | several | - | exchange_reaction_org2 | -
EX_MGlcn106(e)_org1: mucin-type O-glycan No 106 exchange | mucin-type O-glycan No 106 [e org1] ⇌ mucin-type O-glycan No 106 [community] | several | - | exchange_reaction_org1 | -
EX_MGlcn106(e)_org2: mucin-type O-glycan No 106 exchange | mucin-type O-glycan No 106 [e org2] ⇌ mucin-type O-glycan No 106 [community] | several | - | exchange_reaction_org2 | -
EX_MGlcn106_rl(e)_org1: released mucin-type O-glycan No 106 exchange | released mucin-type O-glycan No 106 [e org1] ⇌ released mucin-type O-glycan No 106 [community] | several | - | exchange_reaction_org1 | -
EX_MGlcn106_rl(e)_org2: released mucin-type O-glycan No 106 exchange | released mucin-type O-glycan No 106 [e org2] ⇌ released mucin-type O-glycan No 106 [community] | several | - | exchange_reaction_org2 | -
EX_MGlcn107(e)_org1: mucin-type O-glycan No 107 exchange | mucin-type O-glycan No 107 [e org1] ⇌ mucin-type O-glycan No 107 [community] | several | - | exchange_reaction_org1 | -
EX_MGlcn107(e)_org2: mucin-type O-glycan No 107 exchange | mucin-type O-glycan No 107 [e org2] ⇌ mucin-type O-glycan No 107 [community] | several | - | exchange_reaction_org2 | -
EX_MGlcn107_rl(e)_org1: released mucin-type O-glycan No 107 exchange | released mucin-type O-glycan No 107 [e org1] ⇌ released mucin-type O-glycan No 107 [community] | several | - | exchange_reaction_org1 | -
EX_MGlcn107_rl(e)_org2: released mucin-type O-glycan No 107 exchange | released mucin-type O-glycan No 107 [e org2] ⇌ released mucin-type O-glycan No 107 [community] | several | - | exchange_reaction_org2 | -
EX_MGlcn108(e)_org1: mucin-type O-glycan No 108 exchange | mucin-type O-glycan No 108 [e org1] ⇌ mucin-type O-glycan No 108 [community] | several | - | exchange_reaction_org1 | -
EX_MGlcn108_rl(e)_org1: released mucin-type O-glycan No 108 exchange | released mucin-type O-glycan No 108 [e org1] ⇌ released mucin-type O-glycan No 108 [community] | several | - | exchange_reaction_org1 | -
EX_MGlcn109(e)_org1: mucin-type O-glycan No 109 exchange | mucin-type O-glycan No 109 [e org1] ⇌ mucin-type O-glycan No 109 [community] | several | - | exchange_reaction_org1 | -
EX_MGlcn109(e)_org2: mucin-type O-glycan No 109 exchange | mucin-type O-glycan No 109 [e org2] ⇌ mucin-type O-glycan No 109 [community] | several | - | exchange_reaction_org2 | -
EX_MGlcn109_rl(e)_org1: released mucin-type O-glycan No 109 exchange | released mucin-type O-glycan No 109 [e org1] ⇌ released mucin-type O-glycan No 109 [community] | several | - | exchange_reaction_org1 | -
EX_MGlcn109_rl(e)_org2: released mucin-type O-glycan No 109 exchange | released mucin-type O-glycan No 109 [e org2] ⇌ released mucin-type O-glycan No 109 [community] | several | - | exchange_reaction_org2 | -
EX_MGlcn10_rl(e)_org1: released mucin-type O-glycan No 10 exchange | released mucin-type O-glycan No 10 [e org1] ⇌ released mucin-type O-glycan No 10 [community] | several | - | exchange_reaction_org1 | -
EX_MGlcn110(e)_org1: mucin-type O-glycan No 110 exchange | mucin-type O-glycan No 110 [e org1] ⇌ mucin-type O-glycan No 110 [community] | several | - | exchange_reaction_org1 | -
EX_MGlcn110(e)_org2: mucin-type O-glycan No 110 exchange | mucin-type O-glycan No 110 [e org2] ⇌ mucin-type O-glycan No 110 [community] | several | - | exchange_reaction_org2 | -
EX_MGlcn110_rl(e)_org1: released mucin-type O-glycan No 110 exchange | released mucin-type O-glycan No 110 [e org1] ⇌ released mucin-type O-glycan No 110 [community] | several | - | exchange_reaction_org1 | -
EX_MGlcn110_rl(e)_org2: released mucin-type O-glycan No 110 exchange | released mucin-type O-glycan No 110 [e org2] ⇌ released mucin-type O-glycan No 110 [community] | several | - | exchange_reaction_org2 | -
EX_MGlcn111(e)_org1: mucin-type O-glycan No 111 exchange | mucin-type O-glycan No 111 [e org1] ⇌ mucin-type O-glycan No 111 [community] | several | - | exchange_reaction_org1 | -
EX_MGlcn111(e)_org2: mucin-type O-glycan No 111 exchange | mucin-type O-glycan No 111 [e org2] ⇌ mucin-type O-glycan No 111 [community] | several | - | exchange_reaction_org2 | -
EX_MGlcn111_rl(e)_org1: released mucin-type O-glycan No 111 exchange | released mucin-type O-glycan No 111 [e org1] ⇌ released mucin-type O-glycan No 111 [community] | several | - | exchange_reaction_org1 | -
EX_MGlcn111_rl(e)_org2: released mucin-type O-glycan No 111 exchange | released mucin-type O-glycan No 111 [e org2] ⇌ released mucin-type O-glycan No 111 [community] | several | - | exchange_reaction_org2 | -
EX_MGlcn112(e)_org1: mucin-type O-glycan No 112 exchange | mucin-type O-glycan No 112 [e org1] ⇌ mucin-type O-glycan No 112 [community] | several | - | exchange_reaction_org1 | -
EX_MGlcn112(e)_org2: mucin-type O-glycan No 112 exchange | mucin-type O-glycan No 112 [e org2] ⇌ mucin-type O-glycan No 112 [community] | several | - | exchange_reaction_org2 | -
EX_MGlcn112_rl(e)_org1: released mucin-type O-glycan No 112 exchange | released mucin-type O-glycan No 112 [e org1] ⇌ released mucin-type O-glycan No 112 [community] | several | - | exchange_reaction_org1 | -
EX_MGlcn112_rl(e)_org2: released mucin-type O-glycan No 112 exchange | released mucin-type O-glycan No 112 [e org2] ⇌ released mucin-type O-glycan No 112 [community] | several | - | exchange_reaction_org2 | -
EX_MGlcn113(e)_org1: mucin-type O-glycan No 113 exchange | mucin-type O-glycan No 113 [e org1] ⇌ mucin-type O-glycan No 113 [community] | several | - | exchange_reaction_org1 | -
EX_MGlcn113(e)_org2: mucin-type O-glycan No 113 exchange | mucin-type O-glycan No 113 [e org2] ⇌ mucin-type O-glycan No 113 [community] | several | - | exchange_reaction_org2 | -
EX_MGlcn113_rl(e)_org1: released mucin-type O-glycan No 113 exchange | released mucin-type O-glycan No 113 [e org1] ⇌ released mucin-type O-glycan No 113 [community] | several | - | exchange_reaction_org1 | -
EX_MGlcn113_rl(e)_org2: released mucin-type O-glycan No 113 exchange | released mucin-type O-glycan No 113 [e org2] ⇌ released mucin-type O-glycan No 113 [community] | several | - | exchange_reaction_org2 | -
EX_MGlcn114(e)_org1: mucin-type O-glycan No 114 exchange | mucin-type O-glycan No 114 [e org1] ⇌ mucin-type O-glycan No 114 [community] | several | - | exchange_reaction_org1 | -
EX_MGlcn114(e)_org2: mucin-type O-glycan No 114 exchange | mucin-type O-glycan No 114 [e org2] ⇌ mucin-type O-glycan No 114 [community] | several | - | exchange_reaction_org2 | -
EX_MGlcn114_rl(e)_org1: released mucin-type O-glycan No 114 exchange | released mucin-type O-glycan No 114 [e org1] ⇌ released mucin-type O-glycan No 114 [community] | several | - | exchange_reaction_org1 | -
EX_MGlcn114_rl(e)_org2: released mucin-type O-glycan No 114 exchange | released mucin-type O-glycan No 114 [e org2] ⇌ released mucin-type O-glycan No 114 [community] | several | - | exchange_reaction_org2 | -
EX_MGlcn115(e)_org1: mucin-type O-glycan No 115 exchange | mucin-type O-glycan No 115 [e org1] ⇌ mucin-type O-glycan No 115 [community] | several | - | exchange_reaction_org1 | -
EX_MGlcn115(e)_org2: mucin-type O-glycan No 115 exchange | mucin-type O-glycan No 115 [e org2] ⇌ mucin-type O-glycan No 115 [community] | several | - | exchange_reaction_org2 | -
EX_MGlcn115_rl(e)_org1: released mucin-type O-glycan No 115 exchange | released mucin-type O-glycan No 115 [e org1] ⇌ released mucin-type O-glycan No 115 [community] | several | - | exchange_reaction_org1 | -
EX_MGlcn115_rl(e)_org2: released mucin-type O-glycan No 115 exchange | released mucin-type O-glycan No 115 [e org2] ⇌ released mucin-type O-glycan No 115 [community] | several | - | exchange_reaction_org2 | -
EX_MGlcn116(e)_org1: mucin-type O-glycan No 116 exchange | mucin-type O-glycan No 116 [e org1] ⇌ mucin-type O-glycan No 116 [community] | several | - | exchange_reaction_org1 | -
EX_MGlcn116_rl(e)_org1: released mucin-type O-glycan No 116 exchange | released mucin-type O-glycan No 116 [e org1] ⇌ released mucin-type O-glycan No 116 [community] | several | - | exchange_reaction_org1 | -
EX_MGlcn117(e)_org1: mucin-type O-glycan No 117 exchange | mucin-type O-glycan No 117 [e org1] ⇌ mucin-type O-glycan No 117 [community] | several | - | exchange_reaction_org1 | -
EX_MGlcn117(e)_org2: mucin-type O-glycan No 117 exchange | mucin-type O-glycan No 117 [e org2] ⇌ mucin-type O-glycan No 117 [community] | several | - | exchange_reaction_org2 | -
EX_MGlcn117_rl(e)_org1: released mucin-type O-glycan No 117 exchange | released mucin-type O-glycan No 117 [e org1] ⇌ released mucin-type O-glycan No 117 [community] | several | - | exchange_reaction_org1 | -
EX_MGlcn117_rl(e)_org2: released mucin-type O-glycan No 117 exchange | released mucin-type O-glycan No 117 [e org2] ⇌ released mucin-type O-glycan No 117 [community] | several | - | exchange_reaction_org2 | -
EX_MGlcn118(e)_org1: mucin-type O-glycan No 118 exchange | mucin-type O-glycan No 118 [e org1] ⇌ mucin-type O-glycan No 118 [community] | several | - | exchange_reaction_org1 | -
EX_MGlcn118_rl(e)_org1: released mucin-type O-glycan No 118 exchange | released mucin-type O-glycan No 118 [e org1] ⇌ released mucin-type O-glycan No 118 [community] | several | - | exchange_reaction_org1 | -
EX_MGlcn119(e)_org1: mucin-type O-glycan No 119 exchange | mucin-type O-glycan No 119 [e org1] ⇌ mucin-type O-glycan No 119 [community] | several | - | exchange_reaction_org1 | -
EX_MGlcn119_rl(e)_org1: released mucin-type O-glycan No 119 exchange | released mucin-type O-glycan No 119 [e org1] ⇌ released mucin-type O-glycan No 119 [community] | several | - | exchange_reaction_org1 | -
EX_MGlcn12(e)_org1: mucin-type O-glycan No 12 exchange | mucin-type O-glycan No 12 [e org1] ⇌ mucin-type O-glycan No 12 [community] | several | - | exchange_reaction_org1 | -
EX_MGlcn12(e)_org2: mucin-type O-glycan No 12 exchange | mucin-type O-glycan No 12 [e org2] ⇌ mucin-type O-glycan No 12 [community] | several | - | exchange_reaction_org2 | -
EX_MGlcn120(e)_org1: mucin-type O-glycan No 120 exchange | mucin-type O-glycan No 120 [e org1] ⇌ mucin-type O-glycan No 120 [community] | several | - | exchange_reaction_org1 | -
EX_MGlcn120(e)_org2: mucin-type O-glycan No 120 exchange | mucin-type O-glycan No 120 [e org2] ⇌ mucin-type O-glycan No 120 [community] | several | - | exchange_reaction_org2 | -
EX_MGlcn120_rl(e)_org1: released mucin-type O-glycan No 120 exchange | released mucin-type O-glycan No 120 [e org1] ⇌ released mucin-type O-glycan No 120 [community] | several | - | exchange_reaction_org1 | -
EX_MGlcn120_rl(e)_org2: released mucin-type O-glycan No 120 exchange | released mucin-type O-glycan No 120 [e org2] ⇌ released mucin-type O-glycan No 120 [community] | several | - | exchange_reaction_org2 | -
EX_MGlcn121(e)_org1: mucin-type O-glycan No 121 exchange | mucin-type O-glycan No 121 [e org1] ⇌ mucin-type O-glycan No 121 [community] | several | - | exchange_reaction_org1 | -
EX_MGlcn121_rl(e)_org1: released mucin-type O-glycan No 121 exchange | released mucin-type O-glycan No 121 [e org1] ⇌ released mucin-type O-glycan No 121 [community] | several | - | exchange_reaction_org1 | -
EX_MGlcn122(e)_org1: mucin-type O-glycan No 122 exchange | mucin-type O-glycan No 122 [e org1] ⇌ mucin-type O-glycan No 122 [community] | several | - | exchange_reaction_org1 | -
EX_MGlcn122_rl(e)_org1: released mucin-type O-glycan No 122 exchange | released mucin-type O-glycan No 122 [e org1] ⇌ released mucin-type O-glycan No 122 [community] | several | - | exchange_reaction_org1 | -
EX_MGlcn123(e)_org1: mucin-type O-glycan No 123 exchange | mucin-type O-glycan No 123 [e org1] ⇌ mucin-type O-glycan No 123 [community] | several | - | exchange_reaction_org1 | -
EX_MGlcn123_rl(e)_org1: released mucin-type O-glycan No 123 exchange | released mucin-type O-glycan No 123 [e org1] ⇌ released mucin-type O-glycan No 123 [community] | several | - | exchange_reaction_org1 | -
EX_MGlcn124(e)_org1: mucin-type O-glycan No 124 exchange | mucin-type O-glycan No 124 [e org1] ⇌ mucin-type O-glycan No 124 [community] | several | - | exchange_reaction_org1 | -
EX_MGlcn124_rl(e)_org1: released mucin-type O-glycan No 124 exchange | released mucin-type O-glycan No 124 [e org1] ⇌ released mucin-type O-glycan No 124 [community] | several | - | exchange_reaction_org1 | -
EX_MGlcn126(e)_org1: mucin-type O-glycan No 126 exchange | mucin-type O-glycan No 126 [e org1] ⇌ mucin-type O-glycan No 126 [community] | several | - | exchange_reaction_org1 | -
EX_MGlcn126(e)_org2: mucin-type O-glycan No 126 exchange | mucin-type O-glycan No 126 [e org2] ⇌ mucin-type O-glycan No 126 [community] | several | - | exchange_reaction_org2 | -
EX_MGlcn126_rl(e)_org1: released mucin-type O-glycan No 126 exchange | released mucin-type O-glycan No 126 [e org1] ⇌ released mucin-type O-glycan No 126 [community] | several | - | exchange_reaction_org1 | -
EX_MGlcn126_rl(e)_org2: released mucin-type O-glycan No 126 exchange | released mucin-type O-glycan No 126 [e org2] ⇌ released mucin-type O-glycan No 126 [community] | several | - | exchange_reaction_org2 | -
EX_MGlcn127(e)_org1: mucin-type O-glycan No 127 exchange | mucin-type O-glycan No 127 [e org1] ⇌ mucin-type O-glycan No 127 [community] | several | - | exchange_reaction_org1 | -
EX_MGlcn127_rl(e)_org1: released mucin-type O-glycan No 127 exchange | released mucin-type O-glycan No 127 [e org1] ⇌ released mucin-type O-glycan No 127 [community] | several | - | exchange_reaction_org1 | -
EX_MGlcn128(e)_org1: mucin-type O-glycan No 128 exchange | mucin-type O-glycan No 128 [e org1] ⇌ mucin-type O-glycan No 128 [community] | several | - | exchange_reaction_org1 | -
EX_MGlcn128_rl(e)_org1: released mucin-type O-glycan No 128 exchange | released mucin-type O-glycan No 128 [e org1] ⇌ released mucin-type O-glycan No 128 [community] | several | - | exchange_reaction_org1 | -
EX_MGlcn129(e)_org1: mucin-type O-glycan No 129 exchange | mucin-type O-glycan No 129 [e org1] ⇌ mucin-type O-glycan No 129 [community] | several | - | exchange_reaction_org1 | -
EX_MGlcn129_rl(e)_org1: released mucin-type O-glycan No 129 exchange | released mucin-type O-glycan No 129 [e org1] ⇌ released mucin-type O-glycan No 129 [community] | several | - | exchange_reaction_org1 | -
EX_MGlcn12_rl(e)_org1: released mucin-type O-glycan No 12 exchange | released mucin-type O-glycan No 12 [e org1] ⇌ released mucin-type O-glycan No 12 [community] | several | - | exchange_reaction_org1 | -
EX_MGlcn12_rl(e)_org2: released mucin-type O-glycan No 12 exchange | released mucin-type O-glycan No 12 [e org2] ⇌ released mucin-type O-glycan No 12 [community] | several | - | exchange_reaction_org2 | -
EX_MGlcn13(e)_org1: mucin-type O-glycan No 13 exchange | mucin-type O-glycan No 13 [e org1] ⇌ mucin-type O-glycan No 13 [community] | several | - | exchange_reaction_org1 | -
EX_MGlcn13(e)_org2: mucin-type O-glycan No 13 exchange | mucin-type O-glycan No 13 [e org2] ⇌ mucin-type O-glycan No 13 [community] | several | - | exchange_reaction_org2 | -
EX_MGlcn130(e)_org1: mucin-type O-glycan No 130 exchange | mucin-type O-glycan No 130 [e org1] ⇌ mucin-type O-glycan No 130 [community] | several | - | exchange_reaction_org1 | -
EX_MGlcn130(e)_org2: mucin-type O-glycan No 130 exchange | mucin-type O-glycan No 130 [e org2] ⇌ mucin-type O-glycan No 130 [community] | several | - | exchange_reaction_org2 | -
EX_MGlcn130_rl(e)_org1: released mucin-type O-glycan No 130 exchange | released mucin-type O-glycan No 130 [e org1] ⇌ released mucin-type O-glycan No 130 [community] | several | - | exchange_reaction_org1 | -
EX_MGlcn130_rl(e)_org2: released mucin-type O-glycan No 130 exchange | released mucin-type O-glycan No 130 [e org2] ⇌ released mucin-type O-glycan No 130 [community] | several | - | exchange_reaction_org2 | -
EX_MGlcn131(e)_org1: mucin-type O-glycan No 131 exchange | mucin-type O-glycan No 131 [e org1] ⇌ mucin-type O-glycan No 131 [community] | several | - | exchange_reaction_org1 | -
EX_MGlcn131(e)_org2: mucin-type O-glycan No 131 exchange | mucin-type O-glycan No 131 [e org2] ⇌ mucin-type O-glycan No 131 [community] | several | - | exchange_reaction_org2 | -
EX_MGlcn131_rl(e)_org1: released mucin-type O-glycan No 131 exchange | released mucin-type O-glycan No 131 [e org1] ⇌ released mucin-type O-glycan No 131 [community] | several | - | exchange_reaction_org1 | -
EX_MGlcn131_rl(e)_org2: released mucin-type O-glycan No 131 exchange | released mucin-type O-glycan No 131 [e org2] ⇌ released mucin-type O-glycan No 131 [community] | several | - | exchange_reaction_org2 | -
EX_MGlcn132(e)_org1: mucin-type O-glycan No 132 exchange | mucin-type O-glycan No 132 [e org1] ⇌ mucin-type O-glycan No 132 [community] | several | - | exchange_reaction_org1 | -
EX_MGlcn132_rl(e)_org1: released mucin-type O-glycan No 132 exchange | released mucin-type O-glycan No 132 [e org1] ⇌ released mucin-type O-glycan No 132 [community] | several | - | exchange_reaction_org1 | -
EX_MGlcn133(e)_org1: mucin-type O-glycan No 133 exchange | mucin-type O-glycan No 133 [e org1] ⇌ mucin-type O-glycan No 133 [community] | several | - | exchange_reaction_org1 | -
EX_MGlcn133_rl(e)_org1: released mucin-type O-glycan No 133 exchange | released mucin-type O-glycan No 133 [e org1] ⇌ released mucin-type O-glycan No 133 [community] | several | - | exchange_reaction_org1 | -
EX_MGlcn134(e)_org1: mucin-type O-glycan No 134 exchange | mucin-type O-glycan No 134 [e org1] ⇌ mucin-type O-glycan No 134 [community] | several | - | exchange_reaction_org1 | -
EX_MGlcn134_rl(e)_org1: released mucin-type O-glycan No 134 exchange | released mucin-type O-glycan No 134 [e org1] ⇌ released mucin-type O-glycan No 134 [community] | several | - | exchange_reaction_org1 | -
EX_MGlcn135(e)_org1: mucin-type O-glycan No 135 exchange | mucin-type O-glycan No 135 [e org1] ⇌ mucin-type O-glycan No 135 [community] | several | - | exchange_reaction_org1 | -
EX_MGlcn135_rl(e)_org1: released mucin-type O-glycan No 135 exchange | released mucin-type O-glycan No 135 [e org1] ⇌ released mucin-type O-glycan No 135 [community] | several | - | exchange_reaction_org1 | -
EX_MGlcn136(e)_org1: mucin-type O-glycan No 136 exchange | mucin-type O-glycan No 136 [e org1] ⇌ mucin-type O-glycan No 136 [community] | several | - | exchange_reaction_org1 | -
EX_MGlcn136_rl(e)_org1: released mucin-type O-glycan No 136 exchange | released mucin-type O-glycan No 136 [e org1] ⇌ released mucin-type O-glycan No 136 [community] | several | - | exchange_reaction_org1 | -
EX_MGlcn137(e)_org1: mucin-type O-glycan No 137 exchange | mucin-type O-glycan No 137 [e org1] ⇌ mucin-type O-glycan No 137 [community] | several | - | exchange_reaction_org1 | -
EX_MGlcn137(e)_org2: mucin-type O-glycan No 137 exchange | mucin-type O-glycan No 137 [e org2] ⇌ mucin-type O-glycan No 137 [community] | several | - | exchange_reaction_org2 | -
EX_MGlcn137_rl(e)_org1: released mucin-type O-glycan No 137 exchange | released mucin-type O-glycan No 137 [e org1] ⇌ released mucin-type O-glycan No 137 [community] | several | - | exchange_reaction_org1 | -
EX_MGlcn137_rl(e)_org2: released mucin-type O-glycan No 137 exchange | released mucin-type O-glycan No 137 [e org2] ⇌ released mucin-type O-glycan No 137 [community] | several | - | exchange_reaction_org2 | -
EX_MGlcn138(e)_org1: mucin-type O-glycan No 138 exchange | mucin-type O-glycan No 138 [e org1] ⇌ mucin-type O-glycan No 138 [community] | several | - | exchange_reaction_org1 | -
EX_MGlcn138(e)_org2: mucin-type O-glycan No 138 exchange | mucin-type O-glycan No 138 [e org2] ⇌ mucin-type O-glycan No 138 [community] | several | - | exchange_reaction_org2 | -
EX_MGlcn138_rl(e)_org1: released mucin-type O-glycan No 138 exchange | released mucin-type O-glycan No 138 [e org1] ⇌ released mucin-type O-glycan No 138 [community] | several | - | exchange_reaction_org1 | -
EX_MGlcn138_rl(e)_org2: released mucin-type O-glycan No 138 exchange | released mucin-type O-glycan No 138 [e org2] ⇌ released mucin-type O-glycan No 138 [community] | several | - | exchange_reaction_org2 | -
EX_MGlcn139(e)_org1: mucin-type O-glycan No 139 exchange | mucin-type O-glycan No 139 [e org1] ⇌ mucin-type O-glycan No 139 [community] | several | - | exchange_reaction_org1 | -
EX_MGlcn139(e)_org2: mucin-type O-glycan No 139 exchange | mucin-type O-glycan No 139 [e org2] ⇌ mucin-type O-glycan No 139 [community] | several | - | exchange_reaction_org2 | -
EX_MGlcn139_rl(e)_org1: released mucin-type O-glycan No 139 exchange | released mucin-type O-glycan No 139 [e org1] ⇌ released mucin-type O-glycan No 139 [community] | several | - | exchange_reaction_org1 | -
EX_MGlcn139_rl(e)_org2: released mucin-type O-glycan No 139 exchange | released mucin-type O-glycan No 139 [e org2] ⇌ released mucin-type O-glycan No 139 [community] | several | - | exchange_reaction_org2 | -
EX_MGlcn13_rl(e)_org1: released mucin-type O-glycan No 13 exchange | released mucin-type O-glycan No 13 [e org1] ⇌ released mucin-type O-glycan No 13 [community] | several | - | exchange_reaction_org1 | -
EX_MGlcn13_rl(e)_org2: released mucin-type O-glycan No 13 exchange | released mucin-type O-glycan No 13 [e org2] ⇌ released mucin-type O-glycan No 13 [community] | several | - | exchange_reaction_org2 | -
EX_MGlcn14(e)_org1: mucin-type O-glycan No 14 exchange | mucin-type O-glycan No 14 [e org1] ⇌ mucin-type O-glycan No 14 [community] | several | - | exchange_reaction_org1 | -
EX_MGlcn14(e)_org2: mucin-type O-glycan No 14 exchange | mucin-type O-glycan No 14 [e org2] ⇌ mucin-type O-glycan No 14 [community] | several | - | exchange_reaction_org2 | -
EX_MGlcn140(e)_org1: mucin-type O-glycan No 140 exchange | mucin-type O-glycan No 140 [e org1] ⇌ mucin-type O-glycan No 140 [community] | several | - | exchange_reaction_org1 | -
EX_MGlcn140(e)_org2: mucin-type O-glycan No 140 exchange | mucin-type O-glycan No 140 [e org2] ⇌ mucin-type O-glycan No 140 [community] | several | - | exchange_reaction_org2 | -
EX_MGlcn140_rl(e)_org1: released mucin-type O-glycan No 140 exchange | released mucin-type O-glycan No 140 [e org1] ⇌ released mucin-type O-glycan No 140 [community] | several | - | exchange_reaction_org1 | -
EX_MGlcn140_rl(e)_org2: released mucin-type O-glycan No 140 exchange | released mucin-type O-glycan No 140 [e org2] ⇌ released mucin-type O-glycan No 140 [community] | several | - | exchange_reaction_org2 | -
EX_MGlcn141(e)_org1: mucin-type O-glycan No 141 exchange | mucin-type O-glycan No 141 [e org1] ⇌ mucin-type O-glycan No 141 [community] | several | - | exchange_reaction_org1 | -
EX_MGlcn141(e)_org2: mucin-type O-glycan No 141 exchange | mucin-type O-glycan No 141 [e org2] ⇌ mucin-type O-glycan No 141 [community] | several | - | exchange_reaction_org2 | -
EX_MGlcn141_rl(e)_org1: released mucin-type O-glycan No 141 exchange | released mucin-type O-glycan No 141 [e org1] ⇌ released mucin-type O-glycan No 141 [community] | several | - | exchange_reaction_org1 | -
EX_MGlcn141_rl(e)_org2: released mucin-type O-glycan No 141 exchange | released mucin-type O-glycan No 141 [e org2] ⇌ released mucin-type O-glycan No 141 [community] | several | - | exchange_reaction_org2 | -
EX_MGlcn142(e)_org1: mucin-type O-glycan No 142 exchange | mucin-type O-glycan No 142 [e org1] ⇌ mucin-type O-glycan No 142 [community] | several | - | exchange_reaction_org1 | -
EX_MGlcn142(e)_org2: mucin-type O-glycan No 142 exchange | mucin-type O-glycan No 142 [e org2] ⇌ mucin-type O-glycan No 142 [community] | several | - | exchange_reaction_org2 | -
EX_MGlcn142_rl(e)_org1: released mucin-type O-glycan No 142 exchange | released mucin-type O-glycan No 142 [e org1] ⇌ released mucin-type O-glycan No 142 [community] | several | - | exchange_reaction_org1 | -
EX_MGlcn142_rl(e)_org2: released mucin-type O-glycan No 142 exchange | released mucin-type O-glycan No 142 [e org2] ⇌ released mucin-type O-glycan No 142 [community] | several | - | exchange_reaction_org2 | -
EX_MGlcn143(e)_org1: mucin-type O-glycan No 143 exchange | mucin-type O-glycan No 143 [e org1] ⇌ mucin-type O-glycan No 143 [community] | several | - | exchange_reaction_org1 | -
EX_MGlcn143(e)_org2: mucin-type O-glycan No 143 exchange | mucin-type O-glycan No 143 [e org2] ⇌ mucin-type O-glycan No 143 [community] | several | - | exchange_reaction_org2 | -
EX_MGlcn143_rl(e)_org1: released mucin-type O-glycan No 143 exchange | released mucin-type O-glycan No 143 [e org1] ⇌ released mucin-type O-glycan No 143 [community] | several | - | exchange_reaction_org1 | -
EX_MGlcn143_rl(e)_org2: released mucin-type O-glycan No 143 exchange | released mucin-type O-glycan No 143 [e org2] ⇌ released mucin-type O-glycan No 143 [community] | several | - | exchange_reaction_org2 | -
EX_MGlcn144(e)_org1: mucin-type O-glycan No 144 exchange | mucin-type O-glycan No 144 [e org1] ⇌ mucin-type O-glycan No 144 [community] | several | - | exchange_reaction_org1 | -
EX_MGlcn144(e)_org2: mucin-type O-glycan No 144 exchange | mucin-type O-glycan No 144 [e org2] ⇌ mucin-type O-glycan No 144 [community] | several | - | exchange_reaction_org2 | -
EX_MGlcn144_rl(e)_org1: released mucin-type O-glycan No 144 exchange | released mucin-type O-glycan No 144 [e org1] ⇌ released mucin-type O-glycan No 144 [community] | several | - | exchange_reaction_org1 | -
EX_MGlcn144_rl(e)_org2: released mucin-type O-glycan No 144 exchange | released mucin-type O-glycan No 144 [e org2] ⇌ released mucin-type O-glycan No 144 [community] | several | - | exchange_reaction_org2 | -
EX_MGlcn145(e)_org1: mucin-type O-glycan No 145 exchange | mucin-type O-glycan No 145 [e org1] ⇌ mucin-type O-glycan No 145 [community] | several | - | exchange_reaction_org1 | -
EX_MGlcn145(e)_org2: mucin-type O-glycan No 145 exchange | mucin-type O-glycan No 145 [e org2] ⇌ mucin-type O-glycan No 145 [community] | several | - | exchange_reaction_org2 | -
EX_MGlcn145_rl(e)_org1: released mucin-type O-glycan No 145 exchange | released mucin-type O-glycan No 145 [e org1] ⇌ released mucin-type O-glycan No 145 [community] | several | - | exchange_reaction_org1 | -
EX_MGlcn145_rl(e)_org2: released mucin-type O-glycan No 145 exchange | released mucin-type O-glycan No 145 [e org2] ⇌ released mucin-type O-glycan No 145 [community] | several | - | exchange_reaction_org2 | -
EX_MGlcn146(e)_org1: mucin-type O-glycan No 146 exchange | mucin-type O-glycan No 146 [e org1] ⇌ mucin-type O-glycan No 146 [community] | several | - | exchange_reaction_org1 | -
EX_MGlcn146(e)_org2: mucin-type O-glycan No 146 exchange | mucin-type O-glycan No 146 [e org2] ⇌ mucin-type O-glycan No 146 [community] | several | - | exchange_reaction_org2 | -
EX_MGlcn146_rl(e)_org1: released mucin-type O-glycan No 146 exchange | released mucin-type O-glycan No 146 [e org1] ⇌ released mucin-type O-glycan No 146 [community] | several | - | exchange_reaction_org1 | -
EX_MGlcn146_rl(e)_org2: released mucin-type O-glycan No 146 exchange | released mucin-type O-glycan No 146 [e org2] ⇌ released mucin-type O-glycan No 146 [community] | several | - | exchange_reaction_org2 | -
EX_MGlcn147(e)_org1: mucin-type O-glycan No 147 exchange | mucin-type O-glycan No 147 [e org1] ⇌ mucin-type O-glycan No 147 [community] | several | - | exchange_reaction_org1 | -
EX_MGlcn147(e)_org2: mucin-type O-glycan No 147 exchange | mucin-type O-glycan No 147 [e org2] ⇌ mucin-type O-glycan No 147 [community] | several | - | exchange_reaction_org2 | -
EX_MGlcn147_rl(e)_org1: released mucin-type O-glycan No 147 exchange | released mucin-type O-glycan No 147 [e org1] ⇌ released mucin-type O-glycan No 147 [community] | several | - | exchange_reaction_org1 | -
EX_MGlcn147_rl(e)_org2: released mucin-type O-glycan No 147 exchange | released mucin-type O-glycan No 147 [e org2] ⇌ released mucin-type O-glycan No 147 [community] | several | - | exchange_reaction_org2 | -
EX_MGlcn148(e)_org1: mucin-type O-glycan No 148 exchange | mucin-type O-glycan No 148 [e org1] ⇌ mucin-type O-glycan No 148 [community] | several | - | exchange_reaction_org1 | -
EX_MGlcn148(e)_org2: mucin-type O-glycan No 148 exchange | mucin-type O-glycan No 148 [e org2] ⇌ mucin-type O-glycan No 148 [community] | several | - | exchange_reaction_org2 | -
EX_MGlcn148_rl(e)_org1: released mucin-type O-glycan No 148 exchange | released mucin-type O-glycan No 148 [e org1] ⇌ released mucin-type O-glycan No 148 [community] | several | - | exchange_reaction_org1 | -
EX_MGlcn148_rl(e)_org2: released mucin-type O-glycan No 148 exchange | released mucin-type O-glycan No 148 [e org2] ⇌ released mucin-type O-glycan No 148 [community] | several | - | exchange_reaction_org2 | -
EX_MGlcn149(e)_org1: mucin-type O-glycan No 149 exchange | mucin-type O-glycan No 149 [e org1] ⇌ mucin-type O-glycan No 149 [community] | several | - | exchange_reaction_org1 | -
EX_MGlcn149(e)_org2: mucin-type O-glycan No 149 exchange | mucin-type O-glycan No 149 [e org2] ⇌ mucin-type O-glycan No 149 [community] | several | - | exchange_reaction_org2 | -
EX_MGlcn149_rl(e)_org1: released mucin-type O-glycan No 149 exchange | released mucin-type O-glycan No 149 [e org1] ⇌ released mucin-type O-glycan No 149 [community] | several | - | exchange_reaction_org1 | -